Fatty acid biosynthesis in Plasmodium falciparum (isolate HB3)
Subsystem of Path2Models BMID000000141246, a genome-scale metabolic model of Plasmodium falciparum (isolate HB3). It holds 43 reactions and 16 genes.
The model assigns no subsystems; reactions are grouped by the KEGG pathway of their KEGG reaction, so a group may be only a fragment of its pathway. Arrows are two-way because the pipeline did not curate directions.

1. R07765 (MNXR1839_i), EC 1.3.1.93
   H(+) + NADH(2-) + (2E)-Octadecenoyl-[acp] ⇌ Octadecanoyl-[acyl-carrier protein] + NAD(+)  (intracellular)
   Genes: PFHG_00569

2. Acyl-[acyl-carrier-protein],hydrogen-donor:oxygen oxidoreductase (MNXR59480_i), EC 1.14.19.2
   Oleoyl-[acyl-carrier protein] + 2 H2O + an oxidized electron acceptor ⇌ Octadecanoyl-[acyl-carrier protein] + AH2 + dioxygen  (intracellular)
   Genes: PFHG_00173

3. Hexadecanoyl-[acyl-carrier protein]:malonyl-CoA C-acyltransferase(decarboxylating, oxoacyl- and enoyl-reducing) (MNXR1835_i), EC 1.3.1.9, 2.3.1.86
   H(+) + NADH(2-) + trans-Hexadec-2-enoyl-[acp] ⇌ NAD(+) + palmitoyl-[acyl-carrier protein]  (intracellular)
   Genes: PFHG_00569

4. R07762 (MNXR36453_i), EC 2.3.1.179, 2.3.1.199, 2.3.1.41
   CO(2) + 3-Oxostearoyl-[acp] + holo-[acyl-carrier protein] ⇌ carboxyacetyl-[acyl-carrier protein] + palmitoyl-[acyl-carrier protein]  (intracellular)
   Genes: PFHG_00616

5. Hexadecanoyl-[acyl-carrier protein:malonyl-CoA C-acyltransferase(decarboxylating, oxoacyl- and enoyl-reducing and thioester-hydrolysing) (MNXR1836_i), EC 1.3.1.10, 2.3.1.85
   H(+) + trans-Hexadec-2-enoyl-[acp] + NADPH ⇌ NADP(+) + palmitoyl-[acyl-carrier protein]  (intracellular)
   Genes: PFHG_00569

6. R07763 (MNXR192_i), EC 1.1.1.100
   H(+) + 3-Oxostearoyl-[acp] + NADPH ⇌ 3-Hydroxyoctadecanoyl-[acp] + NADP(+)  (intracellular)
   Genes: PFHG_01358

7. R07764 (MNXR148_i), EC 4.2.1.134
   H2O + (2E)-Octadecenoyl-[acp] ⇌ 3-Hydroxyoctadecanoyl-[acp]  (intracellular)
   Genes: PFHG_00953 or PFHG_02827

8. (3R)-3-Hydroxypalmitoyl-[acyl-carrier-protein]:NADP+ oxidoreductase (MNXR190_i), EC 1.1.1.100, 2.3.1.85, 2.3.1.86
   H(+) + 3-oxopalmitoyl-[acyl-carrier protein] + NADPH ⇌ (3R)-3-Hydroxypalmitoyl-[acyl-carrier protein] + NADP(+)  (intracellular)
   Genes: PFHG_01358

9. (3R)-3-Hydroxypalmitoyl-[acyl-carrier-protein] hydro-lyase (MNXR146_i), EC 2.3.1.85, 2.3.1.86, 4.2.1.59, 4.2.1.61
   H2O + trans-Hexadec-2-enoyl-[acp] ⇌ (3R)-3-Hydroxypalmitoyl-[acyl-carrier protein]  (intracellular)
   Genes: PFHG_00953

10. (3R)-3-Hydroxytetradecanoyl-[acyl-carrier-protein]:NADP+ oxidoreductase (MNXR188_i), EC 1.1.1.100, 2.3.1.85, 2.3.1.86
   H(+) + 3-Oxotetradecanoyl-[acp] + NADPH ⇌ (3R)-3-Hydroxytetradecanoyl-[acyl-carrier protein] + NADP(+)  (intracellular)
   Genes: PFHG_01358

11. (3R)-3-Hydroxypalmitoyl-[acyl-carrier-protein] hydro-lyase (MNXR144_i), EC 2.3.1.85, 2.3.1.86, 4.2.1.59, 4.2.1.61
   H2O + trans-Tetradec-2-enoyl-[acp] ⇌ (3R)-3-Hydroxytetradecanoyl-[acyl-carrier protein]  (intracellular)
   Genes: PFHG_00953

12. (3R)-3-Hydroxydodecanoyl-[acyl-carrier-protein]:NADP+ oxidoreductase (MNXR186_i), EC 1.1.1.100, 2.3.1.85, 2.3.1.86
   H(+) + 3-Oxododecanoyl-[acp] + NADPH ⇌ (R)-3-Hydroxydodecanoyl-[acp] + NADP(+)  (intracellular)
   Genes: PFHG_01358

13. (3R)-3-Hydroxybutanoyl-[acyl-carrier-protein] hydro-lyase (MNXR142_i), EC 2.3.1.85, 2.3.1.86, 4.2.1.58, 4.2.1.59, 4.2.1.60, 4.2.1.61
   H2O + trans-Dodec-2-enoyl-[acp] ⇌ (R)-3-Hydroxydodecanoyl-[acp]  (intracellular)
   Genes: PFHG_00953

14. (3R)-3-Hydroxydecanoyl-[acyl-carrier-protein]:NADP+ oxidoreductase (MNXR185_i), EC 1.1.1.100, 2.3.1.85, 2.3.1.86
   H(+) + 3-Oxodecanoyl-[acp] + NADPH ⇌ (3R)-3-Hydroxydecanoyl-[acyl-carrier protein] + NADP(+)  (intracellular)
   Genes: PFHG_01358

15. (3R)-3-Hydroxybutanoyl-[acyl-carrier-protein] hydro-lyase (MNXR141_i), EC 2.3.1.85, 2.3.1.86, 4.2.1.58, 4.2.1.59, 4.2.1.60, 4.2.1.61
   H2O + trans-Dec-2-enoyl-[acp] ⇌ (3R)-3-Hydroxydecanoyl-[acyl-carrier protein]  (intracellular)
   Genes: PFHG_00953

16. (3R)-3-Hydroxyoctanoyl-[acyl-carrier-protein]:NADP+ oxidoreductase (MNXR196_i), EC 1.1.1.100, 2.3.1.85, 2.3.1.86
   H(+) + 3-Oxooctanoyl-[acp] + NADPH ⇌ (3R)-3-Hydroxyoctanoyl-[acyl-carrier protein] + NADP(+)  (intracellular)
   Genes: PFHG_01358

17. (3R)-3-Hydroxybutanoyl-[acyl-carrier-protein] hydro-lyase (MNXR152_i), EC 2.3.1.85, 2.3.1.86, 4.2.1.58, 4.2.1.59, 4.2.1.61
   H2O + trans-Oct-2-enoyl-[acp] ⇌ (3R)-3-Hydroxyoctanoyl-[acyl-carrier protein]  (intracellular)
   Genes: PFHG_00953

18. (3R)-3-Hydroxyhexanoyl-[acyl-carrier-protein]:NADP+ oxidoreductase (MNXR195_i), EC 1.1.1.100, 2.3.1.85, 2.3.1.86
   H(+) + 3-Oxohexanoyl-[acp] + NADPH ⇌ (R)-3-Hydroxyhexanoyl-[acp] + NADP(+)  (intracellular)
   Genes: PFHG_01358

19. (3R)-3-Hydroxybutanoyl-[acyl-carrier-protein] hydro-lyase (MNXR151_i), EC 2.3.1.85, 2.3.1.86, 4.2.1.58, 4.2.1.59
   H2O + trans-Hex-2-enoyl-[acp] ⇌ (R)-3-Hydroxyhexanoyl-[acp]  (intracellular)
   Genes: PFHG_00953

20. (3R)-3-Hydroxybutanoyl-[acyl-carrier protein]:NADP+ oxidoreductase (MNXR15709_i), EC 1.1.1.100, 2.3.1.85, 2.3.1.86
   H(+) + acetoacetyl-[acyl-carrier protein] + NADPH ⇌ NADP(+) + (3R)-3-Hydroxybutanoyl-[acyl-carrier protein]  (intracellular)
   Genes: PFHG_01358

21. (3R)-3-Hydroxybutanoyl-[acyl-carrier-protein] hydro-lyase (MNXR7646_i), EC 4.2.1.58, 4.2.1.59
   H2O + But-2-enoyl-[acyl-carrier protein] ⇌ (3R)-3-Hydroxybutanoyl-[acyl-carrier protein]  (intracellular)
   Genes: PFHG_00953

22. Tetradecanoyl-[acyl-carrier protein]:malonyl-CoA C-acyltransferase(decarboxylating, oxoacyl- and enoyl-reducing and thioester-hydrolysing) (MNXR1832_i), EC 1.3.1.10, 2.3.1.85
   H(+) + trans-Tetradec-2-enoyl-[acp] + NADPH ⇌ NADP(+) + myristoyl-[acyl-carrier protein]  (intracellular)
   Genes: PFHG_00569

23. Tetradecanoyl-[acyl-carrier protein]:malonyl-[acyl-carrier-protein] C-acyltransferase (decarboxylating) (MNXR36129_i), EC 2.3.1.179, 2.3.1.180, 2.3.1.41, 2.3.1.85, 2.3.1.86
   CO(2) + 3-oxopalmitoyl-[acyl-carrier protein] + holo-[acyl-carrier protein] ⇌ carboxyacetyl-[acyl-carrier protein] + myristoyl-[acyl-carrier protein]  (intracellular)
   Genes: PFHG_00616

24. dodecanoyl-[acyl-carrier-protein]:malonyl-[acyl-carrier-protein] C-acyltransferase (decarboxylating) (MNXR54913_i), EC 2.3.1.179, 2.3.1.180, 2.3.1.41, 2.3.1.85, 2.3.1.86
   CO(2) + 3-Oxotetradecanoyl-[acp] + holo-[acyl-carrier protein] ⇌ carboxyacetyl-[acyl-carrier protein] + a dodecanoyl-[acp]  (intracellular)
   Genes: PFHG_00616

25. Dodecanoyl-[acyl-carrier protein]:malonyl-CoA C-acyltransferase(decarboxylating, oxoacyl- and enoyl-reducing) (MNXR55308_i), EC 1.3.1.9, 2.3.1.86
   H(+) + NADH(2-) + trans-Dodec-2-enoyl-[acp] ⇌ a dodecanoyl-[acp] + NAD(+)  (intracellular)
   Genes: PFHG_00569

26. Dodecanoyl-[acyl-carrier protein]: malonyl-CoA C-acyltransferase(decarboxylating, oxoacyl- and enoyl-reducing and thioester-hydrolysing) (MNXR55309_i), EC 1.3.1.10, 2.3.1.85
   H(+) + trans-Dodec-2-enoyl-[acp] + NADPH ⇌ NADP(+) + a dodecanoyl-[acp]  (intracellular)
   Genes: PFHG_00569

27. Decanoyl-[acyl-carrier protein]:malonyl-CoA C-acyltransferase(decarboxylating, oxoacyl- and enoyl-reducing and thioester-hydrolysing) (MNXR1826_i), EC 1.3.1.10, 2.3.1.85
   H(+) + trans-Dec-2-enoyl-[acp] + NADPH ⇌ decanoyl-[acyl-carrier protein] + NADP(+)  (intracellular)
   Genes: PFHG_00569

28. Decanoyl-[acyl-carrier protein]:malonyl-[acyl-carrier-protein] C-acyltransferase (decarboxylating) (MNXR36128_i), EC 2.3.1.179, 2.3.1.180, 2.3.1.41, 2.3.1.85, 2.3.1.86
   CO(2) + 3-Oxododecanoyl-[acp] + holo-[acyl-carrier protein] ⇌ decanoyl-[acyl-carrier protein] + carboxyacetyl-[acyl-carrier protein]  (intracellular)
   Genes: PFHG_00616

29. Decanoyl-[acyl-carrier protein]:malonyl-CoA C-acyltransferase(decarboxylating, oxoacyl- and enoyl-reducing) (MNXR1825_i), EC 1.3.1.9, 2.3.1.86
   H(+) + NADH(2-) + trans-Dec-2-enoyl-[acp] ⇌ decanoyl-[acyl-carrier protein] + NAD(+)  (intracellular)
   Genes: PFHG_00569

30. Tetradecanoyl-[acyl-carrier protein]:malonyl-CoA C-acyltransferase(decarboxylating, oxoacyl- and enoyl-reducing) (MNXR1831_i), EC 1.3.1.9, 2.3.1.86
   H(+) + NADH(2-) + trans-Tetradec-2-enoyl-[acp] ⇌ myristoyl-[acyl-carrier protein] + NAD(+)  (intracellular)
   Genes: PFHG_00569

31. Octanoyl-[acyl-carrier protein]:malonyl-CoA C-acyltransferase(decarboxylating, oxoacyl- and enoyl-reducing) (MNXR1847_i), EC 1.3.1.9, 2.3.1.86
   H(+) + NADH(2-) + trans-Oct-2-enoyl-[acp] ⇌ NAD(+) + octanoyl-[acyl-carrier protein]  (intracellular)
   Genes: PFHG_00569

32. Hexanoyl-[acyl-carrier protein]:malonyl-CoA C-acyltransferase(decarboxylating, oxoacyl- and enoyl-reducing) (MNXR1845_i), EC 1.3.1.9, 2.3.1.86
   H(+) + NADH(2-) + trans-Hex-2-enoyl-[acp] ⇌ Hexanoyl-[acp] + NAD(+)  (intracellular)
   Genes: PFHG_00569

33. hexanoyl-[acyl-carrier protein]:malonyl-[acyl-carrier-protein] C-acyltransferase (decarboxylating) (MNXR36126_i), EC 2.3.1.179, 2.3.1.180, 2.3.1.41, 2.3.1.85, 2.3.1.86
   CO(2) + 3-Oxooctanoyl-[acp] + holo-[acyl-carrier protein] ⇌ carboxyacetyl-[acyl-carrier protein] + Hexanoyl-[acp]  (intracellular)
   Genes: PFHG_00616

34. Hexanoyl-[acyl-carrier protein]:oxoacyl- and enoyl-reducing and thioester-hydrolysing) (MNXR1846_i), EC 1.3.1.10, 2.3.1.85
   H(+) + trans-Hex-2-enoyl-[acp] + NADPH ⇌ Hexanoyl-[acp] + NADP(+)  (intracellular)
   Genes: PFHG_00569

35. Octanoyl-[acyl-carrier protein]:malonyl-CoA C-acyltransferase(decarboxylating, oxoacyl- and enoyl-reducing and thioester-hydrolysing) (MNXR1848_i), EC 1.3.1.10, 2.3.1.85
   H(+) + trans-Oct-2-enoyl-[acp] + NADPH ⇌ NADP(+) + octanoyl-[acyl-carrier protein]  (intracellular)
   Genes: PFHG_00569

36. Butyryl-[acyl-carrier protein]:malonyl-CoA C-acyltransferase(decarboxylating, oxoacyl- and enoyl-reducing and thioester-hydrolysing) (MNXR1844_i), EC 1.3.1.10
   H(+) + But-2-enoyl-[acyl-carrier protein] + NADPH ⇌ Butyryl-[acp] + NADP(+)  (intracellular)
   Genes: PFHG_00569

37. butyryl-[acyl-carrier protein]:malonyl-[acyl-carrier-protein] C-acyltransferase (decarboxylating) (MNXR36125_i), EC 2.3.1.179, 2.3.1.180, 2.3.1.41, 2.3.1.85, 2.3.1.86
   CO(2) + 3-Oxohexanoyl-[acp] + holo-[acyl-carrier protein] ⇌ carboxyacetyl-[acyl-carrier protein] + Butyryl-[acp]  (intracellular)
   Genes: PFHG_00616

38. Butyryl-[acyl-carrier protein]:malonyl-CoA C-acyltransferase(decarboxylating, oxoacyl- and enoyl-reducing) (MNXR1843_i), EC 1.3.1.9, 2.3.1.86
   H(+) + NADH(2-) + But-2-enoyl-[acyl-carrier protein] ⇌ Butyryl-[acp] + NAD(+)  (intracellular)
   Genes: PFHG_00569

39. Octanoyl-[acyl-carrier protein]:malonyl-[acyl-carrier-protein] C-acyltransferase (decarboxylating) (MNXR36127_i), EC 2.3.1.179, 2.3.1.180, 2.3.1.41, 2.3.1.85, 2.3.1.86
   CO(2) + 3-Oxodecanoyl-[acp] + holo-[acyl-carrier protein] ⇌ carboxyacetyl-[acyl-carrier protein] + octanoyl-[acyl-carrier protein]  (intracellular)
   Genes: PFHG_00616

40. Malonyl-CoA:[acyl-carrier-protein] S-malonyltransferase (MNXR35619_i), EC 2.3.1.0, 2.3.1.39, 2.3.1.85, 2.3.1.86
   CoA + carboxyacetyl-[acyl-carrier protein] ⇌ malonyl-CoA(5-) + holo-[acyl-carrier protein]  (intracellular)
   Genes: PFHG_02349

41. Acyl-[acyl-carrier-protein]:malonyl-[acyl-carrier-protein] C-acyltransferase (decarboxylating) (MNXR36022_i), EC 2.3.1.179, 2.3.1.180, 2.3.1.41, 2.3.1.85, 2.3.1.86
   acetyl-[acyl-carrier protein] + carboxyacetyl-[acyl-carrier protein] ⇌ acetoacetyl-[acyl-carrier protein] + CO(2) + holo-[acyl-carrier protein]  (intracellular)
   Genes: PFHG_00616

42. Acetyl-CoA:carbon-dioxide ligase (ADP-forming) (MNXR358_i), EC 6.4.1.2
   H(+) + malonyl-CoA(5-) + ADP + phosphate ⇌ acetyl-CoA(4-) + ATP + bicarbonate  (intracellular)
   Genes: PFHG_00044

43. Palmitate:CoA ligase (AMP-forming) (MNXR2003_i), EC 6.2.1.12, 6.2.1.3
   diphosphate(3-) + AMP + palmitoyl-CoA ⇌ palmitate + CoA + ATP  (intracellular)
   Genes: PFHG_02005 or PFHG_02008 or PFHG_02843 or PFHG_03703 or PFHG_03827 or PFHG_03967 or PFHG_04989 or PFHG_05044

Genes: PFHG_00569, PFHG_00953, PFHG_02827, PFHG_00616, PFHG_01358, PFHG_02349, PFHG_02005, PFHG_02008, PFHG_02843, PFHG_03703, PFHG_03827, PFHG_03967, PFHG_04989, PFHG_05044, PFHG_00044, PFHG_00173